Presqualene diphosphate phosphatase (gene PPAPDC2, UniProt Q8IY26, HMDBP07321, locus 9p24.1); also called PPAP2 domain-containing protein 2, Phosphatidic acid phosphatase type 2 domain-containing protein 2 (part 7 of 11)

Organism: Homo sapiens

Associated metabolites:
PA(20:4(8Z,11Z,14Z,17Z)/22:6(4Z,7Z,11E,13Z,15E,19Z)-2OH(10S,17)); PA(20:4(8Z,11Z,14Z,17Z)/22:6(4Z,8Z,10Z,13Z,16Z,19Z)-OH(7)); PA(20:4(8Z,11Z,14Z,17Z)/22:6(5Z,7Z,10Z,13Z,16Z,19Z)-OH(4)); PA(20:4(8Z,11Z,14Z,17Z)/22:6(5Z,8E,10Z,13Z,15E,19Z)-2OH(7S, 17S)); PA(20:4(8Z,11Z,14Z,17Z)/24:0); PA(20:4(8Z,11Z,14Z,17Z)/24:1(15Z)); PA(20:4(8Z,11Z,14Z,17Z)/5-iso PGF2VI); PA(20:4(8Z,11Z,14Z,17Z)/6 keto-PGF1alpha); PA(20:4(8Z,11Z,14Z,17Z)/LTE4); PA(20:4(8Z,11Z,14Z,17Z)/PGD1); PA(20:4(8Z,11Z,14Z,17Z)/PGD2); PA(20:4(8Z,11Z,14Z,17Z)/PGE1); PA(20:4(8Z,11Z,14Z,17Z)/PGE2); PA(20:4(8Z,11Z,14Z,17Z)/PGF1alpha); PA(20:4(8Z,11Z,14Z,17Z)/PGF2alpha); PA(20:4(8Z,11Z,14Z,17Z)/PGJ2); PA(20:4(8Z,11Z,14Z,17Z)/TXB2); PA(20:5(5Z,8Z,10E,14Z,17Z)-OH(12)/10:0); PA(20:5(5Z,8Z,10E,14Z,17Z)-OH(12)/12:0); PA(20:5(5Z,8Z,10E,14Z,17Z)-OH(12)/13:0); PA(20:5(5Z,8Z,10E,14Z,17Z)-OH(12)/14:0); PA(20:5(5Z,8Z,10E,14Z,17Z)-OH(12)/14:1(9Z)); PA(20:5(5Z,8Z,10E,14Z,17Z)-OH(12)/15:0); PA(20:5(5Z,8Z,10E,14Z,17Z)-OH(12)/16:0); PA(20:5(5Z,8Z,10E,14Z,17Z)-OH(12)/16:1(9Z)); PA(20:5(5Z,8Z,10E,14Z,17Z)-OH(12)/17:0); PA(20:5(5Z,8Z,10E,14Z,17Z)-OH(12)/18:0); PA(20:5(5Z,8Z,10E,14Z,17Z)-OH(12)/18:1(11Z)); PA(20:5(5Z,8Z,10E,14Z,17Z)-OH(12)/18:1(9Z)); PA(20:5(5Z,8Z,10E,14Z,17Z)-OH(12)/18:2(9Z,11Z)); PA(20:5(5Z,8Z,10E,14Z,17Z)-OH(12)/18:2(9Z,12Z)); PA(20:5(5Z,8Z,10E,14Z,17Z)-OH(12)/18:3(6Z,9Z,12Z)); PA(20:5(5Z,8Z,10E,14Z,17Z)-OH(12)/18:3(9Z,12Z,15Z)); PA(20:5(5Z,8Z,10E,14Z,17Z)-OH(12)/18:4(6Z,9Z,12Z,15Z)); PA(20:5(5Z,8Z,10E,14Z,17Z)-OH(12)/19:0); PA(20:5(5Z,8Z,10E,14Z,17Z)-OH(12)/19:2(10Z,13Z)); PA(20:5(5Z,8Z,10E,14Z,17Z)-OH(12)/20:0); PA(20:5(5Z,8Z,10E,14Z,17Z)-OH(12)/20:1(11Z)); PA(20:5(5Z,8Z,10E,14Z,17Z)-OH(12)/20:2(11Z,14Z)); PA(20:5(5Z,8Z,10E,14Z,17Z)-OH(12)/20:3(5Z,8Z,11Z)); PA(20:5(5Z,8Z,10E,14Z,17Z)-OH(12)/20:3(8Z,11Z,14Z)); PA(20:5(5Z,8Z,10E,14Z,17Z)-OH(12)/20:4(5Z,8Z,11Z,14Z)); PA(20:5(5Z,8Z,10E,14Z,17Z)-OH(12)/20:4(8Z,11Z,14Z,17Z)); PA(20:5(5Z,8Z,10E,14Z,17Z)-OH(12)/20:5(5Z,8Z,11Z,14Z,17Z)); PA(20:5(5Z,8Z,10E,14Z,17Z)-OH(12)/21:0); PA(20:5(5Z,8Z,10E,14Z,17Z)-OH(12)/22:0); PA(20:5(5Z,8Z,10E,14Z,17Z)-OH(12)/22:1(13Z)); PA(20:5(5Z,8Z,10E,14Z,17Z)-OH(12)/22:2(13Z,16Z)); PA(20:5(5Z,8Z,10E,14Z,17Z)-OH(12)/22:4(7Z,10Z,13Z,16Z)); PA(20:5(5Z,8Z,10E,14Z,17Z)-OH(12)/22:5(4Z,7Z,10Z,13Z,16Z)); PA(20:5(5Z,8Z,10E,14Z,17Z)-OH(12)/22:5(7Z,10Z,13Z,16Z,19Z)); PA(20:5(5Z,8Z,10E,14Z,17Z)-OH(12)/22:6(4Z,7Z,10Z,13Z,16Z,19Z)); PA(20:5(5Z,8Z,10E,14Z,17Z)-OH(12)/24:0); PA(20:5(5Z,8Z,10E,14Z,17Z)-OH(12)/24:1(15Z)); PA(20:5(5Z,8Z,10E,14Z,17Z)-OH(12)/2:0); PA(20:5(5Z,8Z,10E,14Z,17Z)-OH(12)/8:0); PA(20:5(5Z,8Z,10E,14Z,17Z)-OH(12)/a-13:0); PA(20:5(5Z,8Z,10E,14Z,17Z)-OH(12)/a-15:0); PA(20:5(5Z,8Z,10E,14Z,17Z)-OH(12)/a-17:0); PA(20:5(5Z,8Z,10E,14Z,17Z)-OH(12)/a-21:0); PA(20:5(5Z,8Z,10E,14Z,17Z)-OH(12)/a-25:0); PA(20:5(5Z,8Z,10E,14Z,17Z)-OH(12)/i-12:0); PA(20:5(5Z,8Z,10E,14Z,17Z)-OH(12)/i-13:0); PA(20:5(5Z,8Z,10E,14Z,17Z)-OH(12)/i-14:0); PA(20:5(5Z,8Z,10E,14Z,17Z)-OH(12)/i-15:0); PA(20:5(5Z,8Z,10E,14Z,17Z)-OH(12)/i-16:0); PA(20:5(5Z,8Z,10E,14Z,17Z)-OH(12)/i-17:0); PA(20:5(5Z,8Z,10E,14Z,17Z)-OH(12)/i-18:0); PA(20:5(5Z,8Z,10E,14Z,17Z)-OH(12)/i-19:0); PA(20:5(5Z,8Z,10E,14Z,17Z)-OH(12)/i-20:0); PA(20:5(5Z,8Z,10E,14Z,17Z)-OH(12)/i-21:0); PA(20:5(5Z,8Z,10E,14Z,17Z)-OH(12)/i-22:0); PA(20:5(5Z,8Z,10E,14Z,17Z)-OH(12)/i-24:0); PA(20:5(5Z,8Z,10E,14Z,17Z)-OH(12)/P-16:0); PA(20:5(5Z,8Z,11Z,14Z,16E)-OH(18)/10:0); PA(20:5(5Z,8Z,11Z,14Z,16E)-OH(18)/12:0); PA(20:5(5Z,8Z,11Z,14Z,16E)-OH(18)/13:0); PA(20:5(5Z,8Z,11Z,14Z,16E)-OH(18)/14:0); PA(20:5(5Z,8Z,11Z,14Z,16E)-OH(18)/14:1(9Z)); PA(20:5(5Z,8Z,11Z,14Z,16E)-OH(18)/15:0); PA(20:5(5Z,8Z,11Z,14Z,16E)-OH(18)/16:0); PA(20:5(5Z,8Z,11Z,14Z,16E)-OH(18)/16:1(9Z)); PA(20:5(5Z,8Z,11Z,14Z,16E)-OH(18)/17:0); PA(20:5(5Z,8Z,11Z,14Z,16E)-OH(18)/18:0); PA(20:5(5Z,8Z,11Z,14Z,16E)-OH(18)/18:1(11Z)); PA(20:5(5Z,8Z,11Z,14Z,16E)-OH(18)/18:1(9Z)); PA(20:5(5Z,8Z,11Z,14Z,16E)-OH(18)/18:2(9Z,11Z)); PA(20:5(5Z,8Z,11Z,14Z,16E)-OH(18)/18:2(9Z,12Z)); PA(20:5(5Z,8Z,11Z,14Z,16E)-OH(18)/18:3(6Z,9Z,12Z)); PA(20:5(5Z,8Z,11Z,14Z,16E)-OH(18)/18:3(9Z,12Z,15Z)); PA(20:5(5Z,8Z,11Z,14Z,16E)-OH(18)/18:4(6Z,9Z,12Z,15Z)); PA(20:5(5Z,8Z,11Z,14Z,16E)-OH(18)/19:0); PA(20:5(5Z,8Z,11Z,14Z,16E)-OH(18)/19:2(10Z,13Z)); PA(20:5(5Z,8Z,11Z,14Z,16E)-OH(18)/20:0); PA(20:5(5Z,8Z,11Z,14Z,16E)-OH(18)/20:1(11Z)); PA(20:5(5Z,8Z,11Z,14Z,16E)-OH(18)/20:2(11Z,14Z)); PA(20:5(5Z,8Z,11Z,14Z,16E)-OH(18)/20:3(5Z,8Z,11Z)); PA(20:5(5Z,8Z,11Z,14Z,16E)-OH(18)/20:3(8Z,11Z,14Z)); PA(20:5(5Z,8Z,11Z,14Z,16E)-OH(18)/20:4(5Z,8Z,11Z,14Z)); PA(20:5(5Z,8Z,11Z,14Z,16E)-OH(18)/20:4(8Z,11Z,14Z,17Z)); PA(20:5(5Z,8Z,11Z,14Z,16E)-OH(18)/20:5(5Z,8Z,11Z,14Z,17Z)); PA(20:5(5Z,8Z,11Z,14Z,16E)-OH(18)/21:0); PA(20:5(5Z,8Z,11Z,14Z,16E)-OH(18)/22:0); PA(20:5(5Z,8Z,11Z,14Z,16E)-OH(18)/22:1(13Z)); PA(20:5(5Z,8Z,11Z,14Z,16E)-OH(18)/22:2(13Z,16Z)); PA(20:5(5Z,8Z,11Z,14Z,16E)-OH(18)/22:4(7Z,10Z,13Z,16Z)); PA(20:5(5Z,8Z,11Z,14Z,16E)-OH(18)/22:5(4Z,7Z,10Z,13Z,16Z)); PA(20:5(5Z,8Z,11Z,14Z,16E)-OH(18)/22:5(7Z,10Z,13Z,16Z,19Z)); PA(20:5(5Z,8Z,11Z,14Z,16E)-OH(18)/22:6(4Z,7Z,10Z,13Z,16Z,19Z)); PA(20:5(5Z,8Z,11Z,14Z,16E)-OH(18)/24:0); PA(20:5(5Z,8Z,11Z,14Z,16E)-OH(18)/24:1(15Z)); PA(20:5(5Z,8Z,11Z,14Z,16E)-OH(18)/2:0); PA(20:5(5Z,8Z,11Z,14Z,16E)-OH(18)/8:0); PA(20:5(5Z,8Z,11Z,14Z,16E)-OH(18)/a-13:0); PA(20:5(5Z,8Z,11Z,14Z,16E)-OH(18)/a-15:0); PA(20:5(5Z,8Z,11Z,14Z,16E)-OH(18)/a-17:0); PA(20:5(5Z,8Z,11Z,14Z,16E)-OH(18)/a-21:0); PA(20:5(5Z,8Z,11Z,14Z,16E)-OH(18)/a-25:0); PA(20:5(5Z,8Z,11Z,14Z,16E)-OH(18)/i-12:0); PA(20:5(5Z,8Z,11Z,14Z,16E)-OH(18)/i-13:0); PA(20:5(5Z,8Z,11Z,14Z,16E)-OH(18)/i-14:0); PA(20:5(5Z,8Z,11Z,14Z,16E)-OH(18)/i-15:0); PA(20:5(5Z,8Z,11Z,14Z,16E)-OH(18)/i-16:0); PA(20:5(5Z,8Z,11Z,14Z,16E)-OH(18)/i-17:0); PA(20:5(5Z,8Z,11Z,14Z,16E)-OH(18)/i-18:0); PA(20:5(5Z,8Z,11Z,14Z,16E)-OH(18)/i-19:0); PA(20:5(5Z,8Z,11Z,14Z,16E)-OH(18)/i-20:0); PA(20:5(5Z,8Z,11Z,14Z,16E)-OH(18)/i-21:0); PA(20:5(5Z,8Z,11Z,14Z,16E)-OH(18)/i-22:0); PA(20:5(5Z,8Z,11Z,14Z,16E)-OH(18)/i-24:0); PA(20:5(5Z,8Z,11Z,14Z,16E)-OH(18)/P-16:0); PA(20:5(5Z,8Z,11Z,14Z,16E)-OH(18R)/10:0); PA(20:5(5Z,8Z,11Z,14Z,16E)-OH(18R)/12:0); PA(20:5(5Z,8Z,11Z,14Z,16E)-OH(18R)/13:0); PA(20:5(5Z,8Z,11Z,14Z,16E)-OH(18R)/14:0); PA(20:5(5Z,8Z,11Z,14Z,16E)-OH(18R)/14:1(9Z)); PA(20:5(5Z,8Z,11Z,14Z,16E)-OH(18R)/15:0); PA(20:5(5Z,8Z,11Z,14Z,16E)-OH(18R)/16:0); PA(20:5(5Z,8Z,11Z,14Z,16E)-OH(18R)/16:1(9Z)); PA(20:5(5Z,8Z,11Z,14Z,16E)-OH(18R)/17:0); PA(20:5(5Z,8Z,11Z,14Z,16E)-OH(18R)/18:0); PA(20:5(5Z,8Z,11Z,14Z,16E)-OH(18R)/18:1(11Z)); PA(20:5(5Z,8Z,11Z,14Z,16E)-OH(18R)/18:1(9Z)); PA(20:5(5Z,8Z,11Z,14Z,16E)-OH(18R)/18:2(9Z,11Z)); PA(20:5(5Z,8Z,11Z,14Z,16E)-OH(18R)/18:2(9Z,12Z)); PA(20:5(5Z,8Z,11Z,14Z,16E)-OH(18R)/18:3(6Z,9Z,12Z)); PA(20:5(5Z,8Z,11Z,14Z,16E)-OH(18R)/18:3(9Z,12Z,15Z)); PA(20:5(5Z,8Z,11Z,14Z,16E)-OH(18R)/18:4(6Z,9Z,12Z,15Z)); PA(20:5(5Z,8Z,11Z,14Z,16E)-OH(18R)/19:0); PA(20:5(5Z,8Z,11Z,14Z,16E)-OH(18R)/19:2(10Z,13Z)); PA(20:5(5Z,8Z,11Z,14Z,16E)-OH(18R)/20:0); PA(20:5(5Z,8Z,11Z,14Z,16E)-OH(18R)/20:1(11Z)); PA(20:5(5Z,8Z,11Z,14Z,16E)-OH(18R)/20:2(11Z,14Z)); PA(20:5(5Z,8Z,11Z,14Z,16E)-OH(18R)/20:3(5Z,8Z,11Z)); PA(20:5(5Z,8Z,11Z,14Z,16E)-OH(18R)/20:3(8Z,11Z,14Z)); PA(20:5(5Z,8Z,11Z,14Z,16E)-OH(18R)/20:4(5Z,8Z,11Z,14Z)); PA(20:5(5Z,8Z,11Z,14Z,16E)-OH(18R)/20:4(8Z,11Z,14Z,17Z)); PA(20:5(5Z,8Z,11Z,14Z,16E)-OH(18R)/20:5(5Z,8Z,11Z,14Z,17Z)); PA(20:5(5Z,8Z,11Z,14Z,16E)-OH(18R)/21:0); PA(20:5(5Z,8Z,11Z,14Z,16E)-OH(18R)/22:0); PA(20:5(5Z,8Z,11Z,14Z,16E)-OH(18R)/22:1(13Z)); PA(20:5(5Z,8Z,11Z,14Z,16E)-OH(18R)/22:2(13Z,16Z)); PA(20:5(5Z,8Z,11Z,14Z,16E)-OH(18R)/22:4(7Z,10Z,13Z,16Z)); PA(20:5(5Z,8Z,11Z,14Z,16E)-OH(18R)/22:5(4Z,7Z,10Z,13Z,16Z)); PA(20:5(5Z,8Z,11Z,14Z,16E)-OH(18R)/22:5(7Z,10Z,13Z,16Z,19Z)); PA(20:5(5Z,8Z,11Z,14Z,16E)-OH(18R)/22:6(4Z,7Z,10Z,13Z,16Z,19Z)); PA(20:5(5Z,8Z,11Z,14Z,16E)-OH(18R)/24:0); PA(20:5(5Z,8Z,11Z,14Z,16E)-OH(18R)/24:1(15Z)); PA(20:5(5Z,8Z,11Z,14Z,16E)-OH(18R)/2:0); PA(20:5(5Z,8Z,11Z,14Z,16E)-OH(18R)/8:0); PA(20:5(5Z,8Z,11Z,14Z,16E)-OH(18R)/a-13:0); PA(20:5(5Z,8Z,11Z,14Z,16E)-OH(18R)/a-15:0); PA(20:5(5Z,8Z,11Z,14Z,16E)-OH(18R)/a-17:0); PA(20:5(5Z,8Z,11Z,14Z,16E)-OH(18R)/a-21:0); PA(20:5(5Z,8Z,11Z,14Z,16E)-OH(18R)/a-25:0); PA(20:5(5Z,8Z,11Z,14Z,16E)-OH(18R)/i-12:0); PA(20:5(5Z,8Z,11Z,14Z,16E)-OH(18R)/i-13:0); PA(20:5(5Z,8Z,11Z,14Z,16E)-OH(18R)/i-14:0); PA(20:5(5Z,8Z,11Z,14Z,16E)-OH(18R)/i-15:0); PA(20:5(5Z,8Z,11Z,14Z,16E)-OH(18R)/i-16:0); PA(20:5(5Z,8Z,11Z,14Z,16E)-OH(18R)/i-17:0); PA(20:5(5Z,8Z,11Z,14Z,16E)-OH(18R)/i-18:0); PA(20:5(5Z,8Z,11Z,14Z,16E)-OH(18R)/i-19:0); PA(20:5(5Z,8Z,11Z,14Z,16E)-OH(18R)/i-20:0); PA(20:5(5Z,8Z,11Z,14Z,16E)-OH(18R)/i-21:0); PA(20:5(5Z,8Z,11Z,14Z,16E)-OH(18R)/i-22:0); PA(20:5(5Z,8Z,11Z,14Z,16E)-OH(18R)/i-24:0); PA(20:5(5Z,8Z,11Z,14Z,16E)-OH(18R)/P-16:0); PA(20:5(5Z,8Z,11Z,14Z,17Z)/14:0); PA(20:5(5Z,8Z,11Z,14Z,17Z)/14:1(9Z)); PA(20:5(5Z,8Z,11Z,14Z,17Z)/15:0); PA(20:5(5Z,8Z,11Z,14Z,17Z)/16:0); PA(20:5(5Z,8Z,11Z,14Z,17Z)/16:1(9Z)); PA(20:5(5Z,8Z,11Z,14Z,17Z)/18:0); PA(20:5(5Z,8Z,11Z,14Z,17Z)/18:1(11Z)); PA(20:5(5Z,8Z,11Z,14Z,17Z)/18:1(12Z)-2OH(9,10)); PA(20:5(5Z,8Z,11Z,14Z,17Z)/18:1(12Z)-O(9S,10R)); PA(20:5(5Z,8Z,11Z,14Z,17Z)/18:1(9Z)); PA(20:5(5Z,8Z,11Z,14Z,17Z)/18:1(9Z)-O(12,13)); PA(20:5(5Z,8Z,11Z,14Z,17Z)/18:2(10E,12Z)+=O(9)); PA(20:5(5Z,8Z,11Z,14Z,17Z)/18:2(9Z,11E)+=O(13)); PA(20:5(5Z,8Z,11Z,14Z,17Z)/18:2(9Z,12Z)); PA(20:5(5Z,8Z,11Z,14Z,17Z)/18:3(10,12,15)-OH(9)); PA(20:5(5Z,8Z,11Z,14Z,17Z)/18:3(6Z,9Z,12Z)); PA(20:5(5Z,8Z,11Z,14Z,17Z)/18:3(9,11,15)-OH(13)); PA(20:5(5Z,8Z,11Z,14Z,17Z)/18:3(9Z,12Z,15Z)); PA(20:5(5Z,8Z,11Z,14Z,17Z)/18:4(6Z,9Z,12Z,15Z)); PA(20:5(5Z,8Z,11Z,14Z,17Z)/20:0); PA(20:5(5Z,8Z,11Z,14Z,17Z)/20:1(11Z)); PA(20:5(5Z,8Z,11Z,14Z,17Z)/20:2(11Z,14Z)); PA(20:5(5Z,8Z,11Z,14Z,17Z)/20:3(5Z,11Z,14Z)-O(8,9)); PA(20:5(5Z,8Z,11Z,14Z,17Z)/20:3(5Z,8Z,11Z)); PA(20:5(5Z,8Z,11Z,14Z,17Z)/20:3(5Z,8Z,11Z)-O(14R,15S)); PA(20:5(5Z,8Z,11Z,14Z,17Z)/20:3(5Z,8Z,14Z)-O(11S,12R)); PA(20:5(5Z,8Z,11Z,14Z,17Z)/20:3(6,8,11)-OH(5)); PA(20:5(5Z,8Z,11Z,14Z,17Z)/20:3(8Z,11Z,14Z)); PA(20:5(5Z,8Z,11Z,14Z,17Z)/20:3(8Z,11Z,14Z)-2OH(5,6)); PA(20:5(5Z,8Z,11Z,14Z,17Z)/20:3(8Z,11Z,14Z)-O(5,6)); PA(20:5(5Z,8Z,11Z,14Z,17Z)/20:4(5E,8Z,12Z,14Z)-OH(11R)); PA(20:5(5Z,8Z,11Z,14Z,17Z)/20:4(5Z,7E,11Z,14Z)-OH(9)); PA(20:5(5Z,8Z,11Z,14Z,17Z)/20:4(5Z,8Z,10E,14Z)-OH(12S)); PA(20:5(5Z,8Z,11Z,14Z,17Z)/20:4(5Z,8Z,11Z,13E)+=O(15)); PA(20:5(5Z,8Z,11Z,14Z,17Z)/20:4(5Z,8Z,11Z,13E)-OH(15S)); PA(20:5(5Z,8Z,11Z,14Z,17Z)/20:4(5Z,8Z,11Z,14Z)); PA(20:5(5Z,8Z,11Z,14Z,17Z)/20:4(5Z,8Z,11Z,14Z)-OH(16R)); PA(20:5(5Z,8Z,11Z,14Z,17Z)/20:4(5Z,8Z,11Z,14Z)-OH(17)); PA(20:5(5Z,8Z,11Z,14Z,17Z)/20:4(5Z,8Z,11Z,14Z)-OH(18R)); PA(20:5(5Z,8Z,11Z,14Z,17Z)/20:4(5Z,8Z,11Z,14Z)-OH(19S)); PA(20:5(5Z,8Z,11Z,14Z,17Z)/20:4(5Z,8Z,11Z,14Z)-OH(20)); PA(20:5(5Z,8Z,11Z,14Z,17Z)/20:4(6E,8Z,11Z,13E)-2OH(5S,15S)); PA(20:5(5Z,8Z,11Z,14Z,17Z)/20:4(6E,8Z,11Z,14Z)+=O(5)); PA(20:5(5Z,8Z,11Z,14Z,17Z)/20:4(6E,8Z,11Z,14Z)-OH(5S)); PA(20:5(5Z,8Z,11Z,14Z,17Z)/20:4(6Z,8E,10E,14Z)-2OH(5S,12R)); PA(20:5(5Z,8Z,11Z,14Z,17Z)/20:4(7E,9E,11Z,13E)-3OH(5S,6R,15S)); PA(20:5(5Z,8Z,11Z,14Z,17Z)/20:4(8Z,11Z,14Z,17Z)); PA(20:5(5Z,8Z,11Z,14Z,17Z)/20:4(8Z,11Z,14Z,17Z)-2OH(5S,6R)); PA(20:5(5Z,8Z,11Z,14Z,17Z)/20:5(5Z,8Z,10E,14Z,17Z)-OH(12)); PA(20:5(5Z,8Z,11Z,14Z,17Z)/20:5(5Z,8Z,11Z,14Z,16E)-OH(18)); PA(20:5(5Z,8Z,11Z,14Z,17Z)/20:5(5Z,8Z,11Z,14Z,16E)-OH(18R)); PA(20:5(5Z,8Z,11Z,14Z,17Z)/20:5(5Z,8Z,11Z,14Z,17Z)); PA(20:5(5Z,8Z,11Z,14Z,17Z)/20:5(6E,8Z,11Z,14Z,17Z)-OH(5)); PA(20:5(5Z,8Z,11Z,14Z,17Z)/20:5(7Z,9Z,11E,13E,17Z)-3OH(5,6,15)); PA(20:5(5Z,8Z,11Z,14Z,17Z)/22:0); PA(20:5(5Z,8Z,11Z,14Z,17Z)/22:1(13Z)); PA(20:5(5Z,8Z,11Z,14Z,17Z)/22:2(13Z,16Z)); PA(20:5(5Z,8Z,11Z,14Z,17Z)/22:4(7Z,10Z,13Z,16Z)); PA(20:5(5Z,8Z,11Z,14Z,17Z)/22:5(4Z,7Z,10Z,13Z,16Z)); PA(20:5(5Z,8Z,11Z,14Z,17Z)/22:5(4Z,7Z,10Z,13Z,19Z)-O(16,17)); PA(20:5(5Z,8Z,11Z,14Z,17Z)/22:5(7Z,10Z,13Z,16Z,19Z)); PA(20:5(5Z,8Z,11Z,14Z,17Z)/22:6(4Z,7Z,10Z,12E,16Z,19Z)-OH(14)); PA(20:5(5Z,8Z,11Z,14Z,17Z)/22:6(4Z,7Z,10Z,13E,15E,19Z)-OH(17)); PA(20:5(5Z,8Z,11Z,14Z,17Z)/22:6(4Z,7Z,10Z,13Z,16Z,19Z)); PA(20:5(5Z,8Z,11Z,14Z,17Z)/22:6(4Z,7Z,11E,13Z,15E,19Z)-2OH(10S,17)); PA(20:5(5Z,8Z,11Z,14Z,17Z)/22:6(4Z,8Z,10Z,13Z,16Z,19Z)-OH(7)); PA(20:5(5Z,8Z,11Z,14Z,17Z)/22:6(5Z,7Z,10Z,13Z,16Z,19Z)-OH(4)); PA(20:5(5Z,8Z,11Z,14Z,17Z)/22:6(5Z,8E,10Z,13Z,15E,19Z)-2OH(7S, 17S)); PA(20:5(5Z,8Z,11Z,14Z,17Z)/24:0); PA(20:5(5Z,8Z,11Z,14Z,17Z)/24:1(15Z)); PA(20:5(5Z,8Z,11Z,14Z,17Z)/5-iso PGF2VI); PA(20:5(5Z,8Z,11Z,14Z,17Z)/6 keto-PGF1alpha); PA(20:5(5Z,8Z,11Z,14Z,17Z)/LTE4); PA(20:5(5Z,8Z,11Z,14Z,17Z)/PGD1); PA(20:5(5Z,8Z,11Z,14Z,17Z)/PGD2); PA(20:5(5Z,8Z,11Z,14Z,17Z)/PGE1); PA(20:5(5Z,8Z,11Z,14Z,17Z)/PGE2); PA(20:5(5Z,8Z,11Z,14Z,17Z)/PGF1alpha); PA(20:5(5Z,8Z,11Z,14Z,17Z)/PGF2alpha); PA(20:5(5Z,8Z,11Z,14Z,17Z)/PGJ2); PA(20:5(5Z,8Z,11Z,14Z,17Z)/TXB2); PA(20:5(6E,8Z,11Z,14Z,17Z)-OH(5)/10:0); PA(20:5(6E,8Z,11Z,14Z,17Z)-OH(5)/12:0); PA(20:5(6E,8Z,11Z,14Z,17Z)-OH(5)/13:0); PA(20:5(6E,8Z,11Z,14Z,17Z)-OH(5)/14:0); PA(20:5(6E,8Z,11Z,14Z,17Z)-OH(5)/14:1(9Z)); PA(20:5(6E,8Z,11Z,14Z,17Z)-OH(5)/15:0); PA(20:5(6E,8Z,11Z,14Z,17Z)-OH(5)/16:0); PA(20:5(6E,8Z,11Z,14Z,17Z)-OH(5)/16:1(9Z)); PA(20:5(6E,8Z,11Z,14Z,17Z)-OH(5)/17:0); PA(20:5(6E,8Z,11Z,14Z,17Z)-OH(5)/18:0); PA(20:5(6E,8Z,11Z,14Z,17Z)-OH(5)/18:1(11Z)); PA(20:5(6E,8Z,11Z,14Z,17Z)-OH(5)/18:1(9Z)); PA(20:5(6E,8Z,11Z,14Z,17Z)-OH(5)/18:2(9Z,11Z)); PA(20:5(6E,8Z,11Z,14Z,17Z)-OH(5)/18:2(9Z,12Z)); PA(20:5(6E,8Z,11Z,14Z,17Z)-OH(5)/18:3(6Z,9Z,12Z)); PA(20:5(6E,8Z,11Z,14Z,17Z)-OH(5)/18:3(9Z,12Z,15Z)); PA(20:5(6E,8Z,11Z,14Z,17Z)-OH(5)/18:4(6Z,9Z,12Z,15Z)); PA(20:5(6E,8Z,11Z,14Z,17Z)-OH(5)/19:0); PA(20:5(6E,8Z,11Z,14Z,17Z)-OH(5)/19:2(10Z,13Z)); PA(20:5(6E,8Z,11Z,14Z,17Z)-OH(5)/20:0); PA(20:5(6E,8Z,11Z,14Z,17Z)-OH(5)/20:1(11Z)); PA(20:5(6E,8Z,11Z,14Z,17Z)-OH(5)/20:2(11Z,14Z)); PA(20:5(6E,8Z,11Z,14Z,17Z)-OH(5)/20:3(5Z,8Z,11Z)); PA(20:5(6E,8Z,11Z,14Z,17Z)-OH(5)/20:3(8Z,11Z,14Z)); PA(20:5(6E,8Z,11Z,14Z,17Z)-OH(5)/20:4(5Z,8Z,11Z,14Z)); PA(20:5(6E,8Z,11Z,14Z,17Z)-OH(5)/20:4(8Z,11Z,14Z,17Z)); PA(20:5(6E,8Z,11Z,14Z,17Z)-OH(5)/20:5(5Z,8Z,11Z,14Z,17Z)); PA(20:5(6E,8Z,11Z,14Z,17Z)-OH(5)/21:0); PA(20:5(6E,8Z,11Z,14Z,17Z)-OH(5)/22:0); PA(20:5(6E,8Z,11Z,14Z,17Z)-OH(5)/22:1(13Z)); PA(20:5(6E,8Z,11Z,14Z,17Z)-OH(5)/22:2(13Z,16Z)); PA(20:5(6E,8Z,11Z,14Z,17Z)-OH(5)/22:4(7Z,10Z,13Z,16Z)); PA(20:5(6E,8Z,11Z,14Z,17Z)-OH(5)/22:5(4Z,7Z,10Z,13Z,16Z)); PA(20:5(6E,8Z,11Z,14Z,17Z)-OH(5)/22:5(7Z,10Z,13Z,16Z,19Z)); PA(20:5(6E,8Z,11Z,14Z,17Z)-OH(5)/22:6(4Z,7Z,10Z,13Z,16Z,19Z)); PA(20:5(6E,8Z,11Z,14Z,17Z)-OH(5)/24:0); PA(20:5(6E,8Z,11Z,14Z,17Z)-OH(5)/24:1(15Z)); PA(20:5(6E,8Z,11Z,14Z,17Z)-OH(5)/2:0); PA(20:5(6E,8Z,11Z,14Z,17Z)-OH(5)/8:0); PA(20:5(6E,8Z,11Z,14Z,17Z)-OH(5)/a-13:0); PA(20:5(6E,8Z,11Z,14Z,17Z)-OH(5)/a-15:0); PA(20:5(6E,8Z,11Z,14Z,17Z)-OH(5)/a-17:0); PA(20:5(6E,8Z,11Z,14Z,17Z)-OH(5)/a-21:0); PA(20:5(6E,8Z,11Z,14Z,17Z)-OH(5)/a-25:0); PA(20:5(6E,8Z,11Z,14Z,17Z)-OH(5)/i-12:0); PA(20:5(6E,8Z,11Z,14Z,17Z)-OH(5)/i-13:0); PA(20:5(6E,8Z,11Z,14Z,17Z)-OH(5)/i-14:0); PA(20:5(6E,8Z,11Z,14Z,17Z)-OH(5)/i-15:0); PA(20:5(6E,8Z,11Z,14Z,17Z)-OH(5)/i-16:0); PA(20:5(6E,8Z,11Z,14Z,17Z)-OH(5)/i-17:0); PA(20:5(6E,8Z,11Z,14Z,17Z)-OH(5)/i-18:0); PA(20:5(6E,8Z,11Z,14Z,17Z)-OH(5)/i-19:0); PA(20:5(6E,8Z,11Z,14Z,17Z)-OH(5)/i-20:0); PA(20:5(6E,8Z,11Z,14Z,17Z)-OH(5)/i-21:0); PA(20:5(6E,8Z,11Z,14Z,17Z)-OH(5)/i-22:0); PA(20:5(6E,8Z,11Z,14Z,17Z)-OH(5)/i-24:0); PA(20:5(6E,8Z,11Z,14Z,17Z)-OH(5)/P-16:0); PA(20:5(7Z,9Z,11E,13E,17Z)-3OH(5,6,15)/10:0); PA(20:5(7Z,9Z,11E,13E,17Z)-3OH(5,6,15)/12:0); PA(20:5(7Z,9Z,11E,13E,17Z)-3OH(5,6,15)/13:0); PA(20:5(7Z,9Z,11E,13E,17Z)-3OH(5,6,15)/14:0); PA(20:5(7Z,9Z,11E,13E,17Z)-3OH(5,6,15)/14:1(9Z)); PA(20:5(7Z,9Z,11E,13E,17Z)-3OH(5,6,15)/15:0); PA(20:5(7Z,9Z,11E,13E,17Z)-3OH(5,6,15)/16:0); PA(20:5(7Z,9Z,11E,13E,17Z)-3OH(5,6,15)/16:1(9Z)); PA(20:5(7Z,9Z,11E,13E,17Z)-3OH(5,6,15)/17:0); PA(20:5(7Z,9Z,11E,13E,17Z)-3OH(5,6,15)/18:0); PA(20:5(7Z,9Z,11E,13E,17Z)-3OH(5,6,15)/18:1(11Z)); PA(20:5(7Z,9Z,11E,13E,17Z)-3OH(5,6,15)/18:1(9Z)); PA(20:5(7Z,9Z,11E,13E,17Z)-3OH(5,6,15)/18:2(9Z,11Z)); PA(20:5(7Z,9Z,11E,13E,17Z)-3OH(5,6,15)/18:2(9Z,12Z)); PA(20:5(7Z,9Z,11E,13E,17Z)-3OH(5,6,15)/18:3(6Z,9Z,12Z)); PA(20:5(7Z,9Z,11E,13E,17Z)-3OH(5,6,15)/18:3(9Z,12Z,15Z)); PA(20:5(7Z,9Z,11E,13E,17Z)-3OH(5,6,15)/18:4(6Z,9Z,12Z,15Z)); PA(20:5(7Z,9Z,11E,13E,17Z)-3OH(5,6,15)/19:0); PA(20:5(7Z,9Z,11E,13E,17Z)-3OH(5,6,15)/19:2(10Z,13Z)); PA(20:5(7Z,9Z,11E,13E,17Z)-3OH(5,6,15)/20:0); PA(20:5(7Z,9Z,11E,13E,17Z)-3OH(5,6,15)/20:1(11Z)); PA(20:5(7Z,9Z,11E,13E,17Z)-3OH(5,6,15)/20:2(11Z,14Z)); PA(20:5(7Z,9Z,11E,13E,17Z)-3OH(5,6,15)/20:3(5Z,8Z,11Z)); PA(20:5(7Z,9Z,11E,13E,17Z)-3OH(5,6,15)/20:3(8Z,11Z,14Z)); PA(20:5(7Z,9Z,11E,13E,17Z)-3OH(5,6,15)/20:4(5Z,8Z,11Z,14Z)); PA(20:5(7Z,9Z,11E,13E,17Z)-3OH(5,6,15)/20:4(8Z,11Z,14Z,17Z)); PA(20:5(7Z,9Z,11E,13E,17Z)-3OH(5,6,15)/20:5(5Z,8Z,11Z,14Z,17Z)); PA(20:5(7Z,9Z,11E,13E,17Z)-3OH(5,6,15)/21:0); PA(20:5(7Z,9Z,11E,13E,17Z)-3OH(5,6,15)/22:0); PA(20:5(7Z,9Z,11E,13E,17Z)-3OH(5,6,15)/22:1(13Z)); PA(20:5(7Z,9Z,11E,13E,17Z)-3OH(5,6,15)/22:2(13Z,16Z)); PA(20:5(7Z,9Z,11E,13E,17Z)-3OH(5,6,15)/22:4(7Z,10Z,13Z,16Z)); PA(20:5(7Z,9Z,11E,13E,17Z)-3OH(5,6,15)/22:5(4Z,7Z,10Z,13Z,16Z)); PA(20:5(7Z,9Z,11E,13E,17Z)-3OH(5,6,15)/22:5(7Z,10Z,13Z,16Z,19Z)); PA(20:5(7Z,9Z,11E,13E,17Z)-3OH(5,6,15)/22:6(4Z,7Z,10Z,13Z,16Z,19Z)); PA(20:5(7Z,9Z,11E,13E,17Z)-3OH(5,6,15)/24:0); PA(20:5(7Z,9Z,11E,13E,17Z)-3OH(5,6,15)/24:1(15Z)); PA(20:5(7Z,9Z,11E,13E,17Z)-3OH(5,6,15)/2:0); PA(20:5(7Z,9Z,11E,13E,17Z)-3OH(5,6,15)/8:0); PA(20:5(7Z,9Z,11E,13E,17Z)-3OH(5,6,15)/a-13:0); PA(20:5(7Z,9Z,11E,13E,17Z)-3OH(5,6,15)/a-15:0); PA(20:5(7Z,9Z,11E,13E,17Z)-3OH(5,6,15)/a-17:0); PA(20:5(7Z,9Z,11E,13E,17Z)-3OH(5,6,15)/a-21:0); PA(20:5(7Z,9Z,11E,13E,17Z)-3OH(5,6,15)/a-25:0); PA(20:5(7Z,9Z,11E,13E,17Z)-3OH(5,6,15)/i-12:0); PA(20:5(7Z,9Z,11E,13E,17Z)-3OH(5,6,15)/i-13:0); PA(20:5(7Z,9Z,11E,13E,17Z)-3OH(5,6,15)/i-14:0); PA(20:5(7Z,9Z,11E,13E,17Z)-3OH(5,6,15)/i-15:0); PA(20:5(7Z,9Z,11E,13E,17Z)-3OH(5,6,15)/i-16:0); PA(20:5(7Z,9Z,11E,13E,17Z)-3OH(5,6,15)/i-17:0); PA(20:5(7Z,9Z,11E,13E,17Z)-3OH(5,6,15)/i-18:0); PA(20:5(7Z,9Z,11E,13E,17Z)-3OH(5,6,15)/i-19:0); PA(20:5(7Z,9Z,11E,13E,17Z)-3OH(5,6,15)/i-20:0); PA(20:5(7Z,9Z,11E,13E,17Z)-3OH(5,6,15)/i-21:0); PA(20:5(7Z,9Z,11E,13E,17Z)-3OH(5,6,15)/i-22:0); PA(20:5(7Z,9Z,11E,13E,17Z)-3OH(5,6,15)/i-24:0); PA(20:5(7Z,9Z,11E,13E,17Z)-3OH(5,6,15)/P-16:0); PA(21:0/10:0); PA(21:0/12:0); PA(21:0/13:0); PA(21:0/14:0); PA(21:0/15:0); PA(21:0/16:0); PA(21:0/17:0); PA(21:0/18:0); PA(21:0/18:1(12Z)-2OH(9,10)); PA(21:0/18:1(12Z)-O(9S,10R)); PA(21:0/18:1(9Z)-O(12,13)); PA(21:0/18:2(10E,12Z)+=O(9)); PA(21:0/18:2(9Z,11E)+=O(13)); PA(21:0/18:3(10,12,15)-OH(9)); PA(21:0/18:3(9,11,15)-OH(13)); PA(21:0/19:0); PA(21:0/20:0); PA(21:0/20:3(5Z,11Z,14Z)-O(8,9)); PA(21:0/20:3(5Z,8Z,11Z)-O(14R,15S)); PA(21:0/20:3(5Z,8Z,14Z)-O(11S,12R)); PA(21:0/20:3(6,8,11)-OH(5)); PA(21:0/20:3(8Z,11Z,14Z)-2OH(5,6)); PA(21:0/20:3(8Z,11Z,14Z)-O(5,6)); PA(21:0/20:4(5E,8Z,12Z,14Z)-OH(11R)); PA(21:0/20:4(5Z,7E,11Z,14Z)-OH(9)); PA(21:0/20:4(5Z,8Z,10E,14Z)-OH(12S)); PA(21:0/20:4(5Z,8Z,11Z,13E)+=O(15)); PA(21:0/20:4(5Z,8Z,11Z,13E)-OH(15S)); PA(21:0/20:4(5Z,8Z,11Z,14Z)-OH(16R)); PA(21:0/20:4(5Z,8Z,11Z,14Z)-OH(17)); PA(21:0/20:4(5Z,8Z,11Z,14Z)-OH(18R)); PA(21:0/20:4(5Z,8Z,11Z,14Z)-OH(19S)); PA(21:0/20:4(5Z,8Z,11Z,14Z)-OH(20)); PA(21:0/20:4(6E,8Z,11Z,13E)-2OH(5S,15S)); PA(21:0/20:4(6E,8Z,11Z,14Z)+=O(5)); PA(21:0/20:4(6E,8Z,11Z,14Z)-OH(5S)); PA(21:0/20:4(6Z,8E,10E,14Z)-2OH(5S,12R)); PA(21:0/20:4(7E,9E,11Z,13E)-3OH(5S,6R,15S)); PA(21:0/20:4(8Z,11Z,14Z,17Z)-2OH(5S,6R)); PA(21:0/20:5(5Z,8Z,10E,14Z,17Z)-OH(12)); PA(21:0/20:5(5Z,8Z,11Z,14Z,16E)-OH(18)); PA(21:0/20:5(5Z,8Z,11Z,14Z,16E)-OH(18R)); PA(21:0/20:5(6E,8Z,11Z,14Z,17Z)-OH(5)); PA(21:0/20:5(7Z,9Z,11E,13E,17Z)-3OH(5,6,15)); PA(21:0/21:0); PA(21:0/22:0); PA(21:0/22:5(4Z,7Z,10Z,13Z,19Z)-O(16,17)); PA(21:0/22:6(4Z,7Z,10Z,12E,16Z,19Z)-OH(14)); PA(21:0/22:6(4Z,7Z,11E,13Z,15E,19Z)-2OH(10S,17)); PA(21:0/22:6(4Z,8Z,10Z,13Z,16Z,19Z)-OH(7)); PA(21:0/22:6(5Z,7Z,10Z,13Z,16Z,19Z)-OH(4)); PA(21:0/22:6(5Z,8E,10Z,13Z,15E,19Z)-2OH(7S, 17S)); PA(21:0/5-iso PGF2VI); PA(21:0/6 keto-PGF1alpha); PA(21:0/8:0); PA(21:0/a-13:0); PA(21:0/a-15:0); PA(21:0/a-17:0); PA(21:0/a-21:0); PA(21:0/a-25:0); PA(21:0/i-12:0); PA(21:0/i-13:0); PA(21:0/i-14:0); PA(21:0/i-15:0); PA(21:0/i-16:0); PA(21:0/i-17:0); PA(21:0/i-18:0); PA(21:0/i-19:0); PA(21:0/i-20:0); PA(21:0/i-21:0); PA(21:0/i-22:0); PA(21:0/i-24:0); PA(21:0/LTE4); PA(21:0/PGD1); PA(21:0/PGD2); PA(21:0/PGE1); PA(21:0/PGE2); PA(21:0/PGF1alpha); PA(21:0/PGF2alpha); PA(21:0/PGJ2); PA(21:0/TXB2); PA(22:0/10:0); PA(22:0/12:0); PA(22:0/13:0); PA(22:0/14:0); PA(22:0/14:1(9Z)); PA(22:0/15:0); PA(22:0/16:0); PA(22:0/16:1(9Z)); PA(22:0/17:0); PA(22:0/18:0); PA(22:0/18:1(11Z)); PA(22:0/18:1(12Z)-2OH(9,10)); PA(22:0/18:1(12Z)-O(9S,10R)); PA(22:0/18:1(9Z)); PA(22:0/18:1(9Z)-O(12,13)); PA(22:0/18:2(10E,12Z)+=O(9)); PA(22:0/18:2(9Z,11E)+=O(13)); PA(22:0/18:2(9Z,12Z)); PA(22:0/18:3(10,12,15)-OH(9)); PA(22:0/18:3(6Z,9Z,12Z)); PA(22:0/18:3(9,11,15)-OH(13)); PA(22:0/18:3(9Z,12Z,15Z)); PA(22:0/18:4(6Z,9Z,12Z,15Z)); PA(22:0/19:0); PA(22:0/20:0); PA(22:0/20:1(11Z)); PA(22:0/20:2(11Z,14Z)); PA(22:0/20:3(5Z,11Z,14Z)-O(8,9)); PA(22:0/20:3(5Z,8Z,11Z)); PA(22:0/20:3(5Z,8Z,11Z)-O(14R,15S)); PA(22:0/20:3(5Z,8Z,14Z)-O(11S,12R)); PA(22:0/20:3(6,8,11)-OH(5)); PA(22:0/20:3(8Z,11Z,14Z)); PA(22:0/20:3(8Z,11Z,14Z)-2OH(5,6)); PA(22:0/20:3(8Z,11Z,14Z)-O(5,6)); PA(22:0/20:4(5E,8Z,12Z,14Z)-OH(11R)); PA(22:0/20:4(5Z,7E,11Z,14Z)-OH(9)); PA(22:0/20:4(5Z,8Z,10E,14Z)-OH(12S)); PA(22:0/20:4(5Z,8Z,11Z,13E)+=O(15)); PA(22:0/20:4(5Z,8Z,11Z,13E)-OH(15S)); PA(22:0/20:4(5Z,8Z,11Z,14Z)); PA(22:0/20:4(5Z,8Z,11Z,14Z)-OH(16R)); PA(22:0/20:4(5Z,8Z,11Z,14Z)-OH(17)); PA(22:0/20:4(5Z,8Z,11Z,14Z)-OH(18R)); PA(22:0/20:4(5Z,8Z,11Z,14Z)-OH(19S)); PA(22:0/20:4(5Z,8Z,11Z,14Z)-OH(20)); PA(22:0/20:4(6E,8Z,11Z,13E)-2OH(5S,15S)); PA(22:0/20:4(6E,8Z,11Z,14Z)+=O(5)); PA(22:0/20:4(6E,8Z,11Z,14Z)-OH(5S)); PA(22:0/20:4(6Z,8E,10E,14Z)-2OH(5S,12R)); PA(22:0/20:4(7E,9E,11Z,13E)-3OH(5S,6R,15S)); PA(22:0/20:4(8Z,11Z,14Z,17Z)); PA(22:0/20:4(8Z,11Z,14Z,17Z)-2OH(5S,6R)); PA(22:0/20:5(5Z,8Z,10E,14Z,17Z)-OH(12)); PA(22:0/20:5(5Z,8Z,11Z,14Z,16E)-OH(18)); PA(22:0/20:5(5Z,8Z,11Z,14Z,16E)-OH(18R)); PA(22:0/20:5(5Z,8Z,11Z,14Z,17Z)); PA(22:0/20:5(6E,8Z,11Z,14Z,17Z)-OH(5)); PA(22:0/20:5(7Z,9Z,11E,13E,17Z)-3OH(5,6,15)); PA(22:0/21:0); PA(22:0/22:0); PA(22:0/22:1(13Z)); PA(22:0/22:2(13Z,16Z)); PA(22:0/22:4(7Z,10Z,13Z,16Z)); PA(22:0/22:5(4Z,7Z,10Z,13Z,16Z)); PA(22:0/22:5(4Z,7Z,10Z,13Z,19Z)-O(16,17)); PA(22:0/22:5(7Z,10Z,13Z,16Z,19Z)); PA(22:0/22:6(4Z,7Z,10Z,12E,16Z,19Z)-OH(14)); PA(22:0/22:6(4Z,7Z,10Z,13E,15E,19Z)-OH(17)); PA(22:0/22:6(4Z,7Z,10Z,13Z,16Z,19Z)); PA(22:0/22:6(4Z,7Z,11E,13Z,15E,19Z)-2OH(10S,17)); PA(22:0/22:6(4Z,8Z,10Z,13Z,16Z,19Z)-OH(7)); PA(22:0/22:6(5Z,7Z,10Z,13Z,16Z,19Z)-OH(4)); PA(22:0/22:6(5Z,8E,10Z,13Z,15E,19Z)-2OH(7S, 17S)); PA(22:0/24:0); PA(22:0/24:1(15Z)); PA(22:0/5-iso PGF2VI); PA(22:0/6 keto-PGF1alpha); PA(22:0/8:0); PA(22:0/a-13:0); PA(22:0/a-15:0); PA(22:0/a-17:0); PA(22:0/a-21:0); PA(22:0/a-25:0); PA(22:0/i-12:0); PA(22:0/i-13:0); PA(22:0/i-14:0); PA(22:0/i-15:0); PA(22:0/i-16:0); PA(22:0/i-17:0); PA(22:0/i-18:0); PA(22:0/i-19:0); PA(22:0/i-20:0); PA(22:0/i-21:0); PA(22:0/i-22:0); PA(22:0/i-24:0)